AGORA2 Helicobacter pylori CPY1313: Vitamin B12 metabolism
Organism: Helicobacter pylori CPY1313
10 reactions and 1 gene.
Reactions are grouped by the subsystem they have in other AGORA2 strains.

- ATP + Cobinamide + H+ <=> Adenosyl cobinamide + triphosphate(5-) in the cytoplasm. Cobinamide adenyltransferase (EC 2.5.1.17), no gene assigned.
- Adenosyl cobinamide + ATP => Adenosyl cobinamide phosphate + ADP + H+ in the cytoplasm. Adenosyl cobinamide kinase (EC 2.7.1.156), no gene assigned.
- Adenosyl cobinamide phosphate + GTP + H+ => Adenosine-GDP-cobinamide + Diphosphate in the cytoplasm. Adenosyl cobinamide phosphate guanyltransferase (EC 2.7.1.156), no gene assigned.
- Adenosine-GDP-cobinamide + N1-(alpha-D-ribosyl)-5,6-dimethylbenzimidazole => Adenosylcobalamin + GMP + H+ in the cytoplasm. Adenosylcobalamin 5-phosphate synthase (EC 3.1.3.73), no gene assigned.
- 2 S-Adenosyl-L-methionine + Coproporphyrinogen III => 2 CO2 + 2 5-Deoxyadenosine + 2 L-methionine + Protoporphyrinogen IX in the cytoplasm. Oxygen Independent coproporphyrinogen-III oxidase (EC 1.3.99.22), encoded by AYS61_RS01475.
- 3 Fumarate + Protoporphyrinogen IX => Protoporphyrin + 3 Succinate in the cytoplasm. protoporphyrinogen oxidase (anaerobic) (EC 1.3.3.4), no gene assigned.
- N1-(5-Phospho-alpha-D-ribosyl)-5,6-dimethylbenzimidazole + H2O => phosphate + N1-(alpha-D-ribosyl)-5,6-dimethylbenzimidazole in the cytoplasm. alpha-ribazole 5-phosphate phosphatase (EC 3.1.3.-), no gene assigned.
- 2 S-Adenosyl-L-methionine + Uroporphyrinogen III => 2 S-Adenosyl-L-homocysteine + dihydrosirohydrochlorin + H+ in the cytoplasm. uroporphyrinogen methyltransferase (EC 2.1.1.107), no gene assigned.
- dihydrosirohydrochlorin + NAD+ => H+ + NADH + sirohydrochlorin in the cytoplasm. sirohydrochlorin dehydrogenase (NAD) (EC 1.3.1.76, 2.1.1.107), no gene assigned.
- Fe2+ + sirohydrochlorin => 3 H+ + Siroheme in the cytoplasm. sirohydrochlorin ferrochelatase (EC 2.1.1.107, 1.3.1.76, 4.99.1.4), no gene assigned.